Peptidoglycan biosynthesis in Weissella koreensis KACC 15510
Subsystem of KBase model GCF_000219805.1, a genome-scale metabolic model of Weissella koreensis KACC 15510. It holds 7 reactions and 4 genes.
The model file names no subsystems; reactions are grouped by the subsystem or pathway that their identifiers have in BiGG, VMH, KEGG or MetaCyc, so a group may be only a fragment of its pathway.

1. Undecaprenyl-diphosphate phosphohydrolase (rxn03901_c0), EC 3.6.1.27
   H2O + Bactoprenyl diphosphate => Phosphate + 2 H+ + Undecaprenylphosphate  (cytosol)
   Genes: WKK_RS03945

2. UDPMurAc(oyl-L-Ala-D-gamma-Glu-L-Lys-D-Ala-D-Ala):undecaprenyl-phosphate phospho-N-acetylmuramoyl-pentapeptide-transferase (rxn03903_c0), EC 2.7.8.13
   Undecaprenylphosphate + UDPMurAc(oyl-L-Ala-D-gamma-Glu-L-Lys-D-Ala-D-Ala) <=> UMP + MurAc(oyl-L-Ala-D-gamma-Glu-L-Lys-D-Ala-D-Ala)-diphospho- undecaprenol  (cytosol)
   Genes: mraY [WKK_RS01195]

3. UDP-N-acetylmuramoyl-L-alanyl-gamma-D-glutamyl-meso-2,6-diaminopimeloyl-D-alanyl-D-alanine:undecaprenyl-phosphate phospho-N-acetylmuramoyl-pentapeptide-transferase (rxn03904_c0), EC 2.7.8.13
   Undecaprenylphosphate + UDP-N-acetylmuramoyl-L-alanyl-D-glutamyl-6-carboxy-L-lysyl-D-alanyl- D-alanine <=> UMP + Undecaprenyl-diphospho-N-acetylmuramoyl-L-alanyl-D-glutamyl-meso-2-6-diaminopimeloyl-D-alanyl-D-alanine  (cytosol)
   Genes: mraY [WKK_RS01195]

4. UDP-N-acetyl-D-glucosamine:undecaprenyl-diphospho-N-acetylmuramoyl-L-alanyl-gamma-D-glutamyl-meso-2,6-diaminopimeloyl-D-alanyl-D-alanine 4-beta-N-acetylglucosaminlytransferase (rxn03408_c0), EC 2.4.1.227
   UDP-N-acetylglucosamine + Undecaprenyl-diphospho-N-acetylmuramoyl-L-alanyl-D-glutamyl-meso-2-6-diaminopimeloyl-D-alanyl-D-alanine <=> UDP + Undecaprenyl-diphospho-N-acetylmuramoyl--N-acetylglucosamine-L-ala-D-glu-meso-2-6-diaminopimeloyl-D-ala-D-ala  (cytosol)
   Genes: murG [WKK_RS01185]

5. Undecaprenyl-diphospho-N-acetylmuramoyl-(N-acetylglucosamine)- (rxn03409_c0), EC 6.3.1.2
   ATP + NH3 + Undecaprenyl-diphospho-N-acetylmuramoyl--N-acetylglucosamine-L-ala-D-glu-meso-2-6-diaminopimeloyl-D-ala-D-ala => ADP + Phosphate + H+ + Undecaprenyl-diphospho-N-acetylmuramoyl-(N-acetylglucosamine)-L-alanyl-D-glutaminyl-meso-2,6-diaminopimeloyl-D-alanyl-D-alanine  (cytosol)
   Genes: glnA [WKK_RS04775]

6. UDP-N-acetyl-D-glucosamine:N-acetyl-alpha-D-muramyl(oyl-L-Ala-gamma-D-Glu-L-Lys-D-Ala-D-Ala)-diphosphoundecaprenol 4-beta-N-acetylglucosaminlytransferase (rxn03933_c0), EC 2.4.1.227
   UDP-N-acetylglucosamine + MurAc(oyl-L-Ala-D-gamma-Glu-L-Lys-D-Ala-D-Ala)-diphospho- undecaprenol <=> UDP + Undecaprenyl-diphospho-N-acetylmuramoyl-(N-acetylglucosamine)-L-alanyl-gamma-D-glutamyl-L-lysyl-D-alanyl-D-alanine  (cytosol)
   Genes: murG [WKK_RS01185]

7. Undecaprenyl-diphospho-N-acetylmuramoyl-(N-acetylglucosamine)-L-alanyl-gamma-D-glutamyl-L-lysyl-D-alanyl-D-alanine:ammonia ligase (ADP-forming) (rxn03407_c0), EC 6.3.5.-
   ATP + NH3 + Undecaprenyl-diphospho-N-acetylmuramoyl-(N-acetylglucosamine)-L-alanyl-gamma-D-glutamyl-L-lysyl-D-alanyl-D-alanine => ADP + Phosphate + H+ + Undecaprenyl-diphospho-N-acetylmuramoyl-(N-acetylglucosamine)-L-alanyl-D-isoglutaminyl-L-lysyl-D-alanyl-D-alanine  (cytosol)
   Genes: glnA [WKK_RS04775]